# Cardiolipin Biosynthesis CL(a-13:0/i-18:0/i-17:0/i-17:0) (SMP0047398, PW048304)

Organism: Homo sapiens
Category: Disease

## Description
Cardiolipin (CL) is an important component of the inner mitochondrial membrane where it constitutes about 20% of the total lipid composition. It is essential for the optimal function of numerous enzymes that are involved in mitochondrial energy metabolism. (Wikipedia) Cardiolipin biosynthesis occurs mainly in the mitochondria, but there also exists an alternative synthesis route for CDP-diacylglycerol that takes place in the endoplasmic reticulum. This second route may supplement this pathway. All membrane-localized enzymes are coloured dark green in the image. First, dihydroxyacetone phosphate (or glycerone phosphate) from glycolysis is used by the cytosolic enzyme glycerol-3-phosphate dehydrogenase [NAD(+)] to synthesize sn-glycerol 3-phosphate. Second, the mitochondrial outer membrane enzyme glycerol-3-phosphate acyltransferase esterifies an acyl-group to the sn-1 position of sn-glycerol 3-phosphate to form 1-acyl-sn-glycerol 3-phosphate (lysophosphatidic acid or LPA). Third, the enzyme 1-acyl-sn-glycerol-3-phosphate acyltransferase converts LPA into phosphatidic acid (PA or 1,2-diacyl-sn-glycerol 3-phosphate) by esterifying an acyl-group to the sn-2 position of the glycerol backbone. PA is then transferred to the inner mitochondrial membrane to continue cardiolipin synthesis. Fourth, magnesium-dependent phosphatidate cytidylyltransferase catalyzes the conversion of PA into CDP-diacylglycerol. Fifth, CDP-diacylglycerol--glycerol-3-phosphate 3-phosphatidyltransferase synthesizes phosphatidylglycerophosphate (PGP). Sixth, phosphatidylglycerophosphatase and protein-tyrosine phosphatase dephosphorylates PGP to form phosphatidylglycerol (PG). Last, cardiolipin synthase catalyzes the synthesis of cardiolipin by transferring a phosphatidyl group from a second CDP-diacylglycerol to PG. It requires a divalent metal cation cofactor. Newly synthesized cardiolipins undergo remodeling, a process carried out by the enzyme tafazzin. A mutated tafazzin gene disrupts this post-synthetic remodeling and causes Barth syndrome (BTHS), an X-linked human disease (PMID: 16973164). BTHS patients seem to lack acyl specificity and consequently, many potential cardiolipin species can exist (PMID: 16226238).

## Proteins
Phosphatidate cytidylyltransferase 2 (CDS2, O95674); Cardiolipin synthase (CRLS1, Q9UJA2); CDP-diacylglycerol--glycerol-3-phosphate 3-phosphatidyltransferase, mitochondrial (PGS1, Q32NB8); Glycerol-3-phosphate acyltransferase 1, mitochondrial (GPAM, Q9HCL2); Glycerol-3-phosphate dehydrogenase [NAD(+)], cytoplasmic (GPD1, P21695); Phosphatidylglycerophosphatase and protein-tyrosine phosphatase 1 (PTPMT1, Q8WUK0); 1-acyl-sn-glycerol-3-phosphate acyltransferase epsilon (AGPAT5, Q9NUQ2)

## Metabolites
Anteisotridecanoyl-CoA; CDP-DG(a-13:0/i-18:0); CDP-DG(i-17:0/i-17:0); CL(a-13:0/i-18:0/i-17:0/i-17:0); Coenzyme A; Cytidine monophosphate; Cytidine triphosphate; Dihydroxyacetone phosphate; Glycerol 3-phosphate; Hydrogen Ion; Isooctadecanoyl-CoA; LPA(a-13:0/0:0); NAD; NADH; PA(a-13:0/i-18:0); PG(a-13:0/i-18:0); PGP(a-13:0/i-18:0); Phosphate; Pyrophosphate; Water

## Steps
1. NADH + Dihydroxyacetone phosphate + Hydrogen Ion => NAD + Glycerol 3-phosphate; catalysed by Glycerol-3-phosphate dehydrogenase [NAD(+)], cytoplasmic (GPD1)
2. Anteisotridecanoyl-CoA + Glycerol 3-phosphate => Coenzyme A + LPA(a-13:0/0:0); catalysed by Glycerol-3-phosphate acyltransferase 1, mitochondrial (GPAM)
3. Isooctadecanoyl-CoA + LPA(a-13:0/0:0) => Coenzyme A + PA(a-13:0/i-18:0); catalysed by 1-acyl-sn-glycerol-3-phosphate acyltransferase epsilon (AGPAT5)
4. Cytidine triphosphate + PA(a-13:0/i-18:0) => CDP-DG(a-13:0/i-18:0) + Pyrophosphate; catalysed by Phosphatidate cytidylyltransferase 2 (CDS2); EC 2.7.7.41
5. CDP-DG(a-13:0/i-18:0) + Glycerol 3-phosphate => Cytidine monophosphate + PGP(a-13:0/i-18:0); catalysed by CDP-diacylglycerol--glycerol-3-phosphate 3-phosphatidyltransferase, mitochondrial (PGS1); EC 2.7.8.5
6. Water + PGP(a-13:0/i-18:0) => PG(a-13:0/i-18:0) + Phosphate; catalysed by Phosphatidylglycerophosphatase and protein-tyrosine phosphatase 1 (PTPMT1)
7. PG(a-13:0/i-18:0) + CDP-DG(i-17:0/i-17:0) => Cytidine monophosphate + CL(a-13:0/i-18:0/i-17:0/i-17:0); catalysed by Cardiolipin synthase (CRLS1)

## Linked pathways
Glycolysis via Dihydroxyacetone phosphate

## References
PMID 16678169, PMID 21173190, PMID 22409430, PMID 18238778, PMID 16460752, PMID 24549054, PMID 7772607, PMID 14702039, PMID 17974005